Pathway: Cysteine and methionine metabolism - Chitinophaga sp. 180180018-2
KEGG pathway chii00270
Organism: Chitinophaga sp. 180180018-2 (Prokaryotes > Bacteria > Bacteroidota > Chitinophaga)
Projected from a reference pathway through KEGG orthologs, so not all of it need apply to this organism.
Only part of this genome's gene assignments is listed here.
Class: Metabolism > Amino acid metabolism

Methionine degradation (module M00035, partly present)
1. L-Methionine => S-Adenosyl-L-methionine. Orthophosphate + Diphosphate + S-Adenosyl-L-methionine <=> ATP + L-Methionine + H2O (R00177, EC 2.5.1.6). Catalysed by S-adenosylmethionine synthetase: metK (UNH65_12505).
2. S-Adenosyl-L-methionine => S-Adenosyl-L-homocysteine. Reaction R04858.
3. S-Adenosyl-L-homocysteine => L-Homocysteine. S-Adenosyl-L-homocysteine + H2O <=> Adenosine + L-Homocysteine (R00192, EC 3.13.2.1). Catalysed by adenosylhomocysteinase: ahcY (UNH65_03355).
4. L-Serine + L-Homocysteine => L-Cystathionine. Reaction R01290.

Further reactions
5'-Methylthioadenosine => 5-Methylthio-D-ribose. 5'-Methylthioadenosine + H2O <=> Adenine + 5-Methylthio-D-ribose (R01401, EC 3.2.2.9). Catalysed by adenosylhomocysteine nucleosidase: UNH65_16725.
L-Homoserine => O-Phospho-L-homoserine. ATP + L-Homoserine <=> ADP + O-Phospho-L-homoserine (R01771, EC 2.7.1.39). Catalysed by homoserine kinase: UNH65_08640.
S-Adenosyl-L-homocysteine => S-Ribosyl-L-homocysteine. S-Adenosyl-L-homocysteine + H2O <=> S-Ribosyl-L-homocysteine + Adenine (R00194, EC 3.2.2.9). Catalysed by adenosylhomocysteine nucleosidase: UNH65_16725.
L-Cystathionine <=> L-Cysteine. L-Cystathionine + H2O <=> L-Cysteine + Ammonia + 2-Oxobutanoate (R01001, EC 4.4.1.1). Catalysed by cystathionine gamma-lyase: UNH65_10275, UNH65_31445.
L-Serine <=> O-Acetyl-L-serine. L-Serine + Acetyl-CoA <=> O-Acetyl-L-serine + CoA (R00586, EC 2.3.1.30). Catalysed by serine O-acetyltransferase: UNH65_03830.
L-Cysteine <=> Pyruvate. L-Cysteine + H2O <=> Hydrogen sulfide + Pyruvate + Ammonia (R00782, EC 4.4.1.1). Catalysed by cystathionine gamma-lyase: UNH65_10275, UNH65_31445.
3-Sulfino-L-alanine => 3-Sulfinylpyruvate. 3-Sulfino-L-alanine + 2-Oxoglutarate <=> 3-Sulfinylpyruvate + L-Glutamate (R02619, EC 2.6.1.1). Catalysed by aspartate aminotransferase: UNH65_30645.
L-Cysteine <=> Mercaptopyruvate. L-Cysteine + 2-Oxoglutarate <=> Mercaptopyruvate + Glutamate (R00896, EC 2.6.1.1). Catalysed by aspartate aminotransferase: UNH65_30645.
L-Cysteate <=> 3-Sulfopyruvate. L-Cysteate + 2-Oxoglutarate <=> 3-Sulfopyruvate + L-Glutamate (R02433, EC 2.6.1.1). Catalysed by aspartate aminotransferase: UNH65_30645.
L-Cystine => Thiocysteine. L-Cystine + H2O <=> Pyruvate + Ammonia + Thiocysteine (R02408, EC 4.4.1.1). Catalysed by cystathionine gamma-lyase: UNH65_10275, UNH65_31445.
O-Phospho-L-serine <=> 3-Phosphonooxypyruvate. O-Phospho-L-serine + 2-Oxoglutarate <=> 3-Phosphonooxypyruvate + L-Glutamate (R04173, EC 2.6.1.52). Catalysed by phosphoserine aminotransferase: serC (UNH65_27855).
O-Acetyl-L-serine => S-Sulfo-L-cysteine. O-Acetyl-L-serine + Thiosulfate <=> S-Sulfo-L-cysteine + Acetate (R03132, EC 2.5.1.144). Catalysed by S-sulfo-L-cysteine synthase (O-acetyl-L-serine-dependent): cysM (UNH65_03825).
(2R)-3-Sulfolactate <=> 3-Sulfopyruvate. (2R)-3-Sulfolactate + NAD+ <=> 3-Sulfopyruvate + NADH + H+ (R07136, EC 1.1.1.37). Catalysed by malate dehydrogenase: mdh (UNH65_25410).
